Purine catabolism in Enterobacter nov ERR2221354
Subsystem of AGORA2 Enterobacter nov ERR2221354, a genome-scale metabolic model of Enterobacter nov ERR2221354, version 2.01. It holds 11 reactions and 13 genes.

reaction | equation | compartment | EC | gene rule | PMID
5aizc decarboxylase | 5-amino-1-(5-phospho-D-ribosyl)imidazole-4-carboxylate + H+ -> 5-amino-1-(5-phospho-D-ribosyl)imidazole + CO2 | cytosol | 4.1.1.21 | (ERR2221354.contigs.RAST.CDS.4213 and ERR2221354.contigs.RAST.CDS.4214) or ERR2221354.contigs.RAST.CDS.4213 or ERR2221354.contigs.RAST.CDS.4214 | -
Adenosine Deaminase | Adenosine + H2O + H+ -> Inosine + Ammonium | cytosol | 3.5.4.4 | ERR2221354.contigs.RAST.CDS.2632 | -
Purine-Nucleoside Phosphorylase (Inosine) | Inosine + phosphate <-> Hypoxanthine + alpha-D-Ribose 1-phosphate | cytosol | 2.4.2.1, 2.4.2.15 | (ERR2221354.contigs.RAST.CDS.2014 or ERR2221354.contigs.RAST.CDS.2272) or ERR2221354.contigs.RAST.CDS.4220 | -
Purine-Nucleoside Phosphorylase (Deoxyinosine) | Deoxyinosine + phosphate <-> 2-Deoxy-D-ribose 1-phosphate + Hypoxanthine | cytosol | 2.4.2.1, 2.4.2.4 | (ERR2221354.contigs.RAST.CDS.2272 or ERR2221354.contigs.RAST.CDS.2014) or ERR2221354.contigs.RAST.CDS.4220 | -
Purine-Nucleoside Phosphorylase (Deoxyadenosine) | 2-deoxyadenosine + phosphate <-> 2-Deoxy-D-ribose 1-phosphate + Adenine | cytosol | 2.4.2.1 | (ERR2221354.contigs.RAST.CDS.2014 or ERR2221354.contigs.RAST.CDS.2272) or ERR2221354.contigs.RAST.CDS.4220 | -
Purine-Nucleoside Phosphorylase (Deoxyguanosine) | Deoxyguanosine + phosphate <-> 2-Deoxy-D-ribose 1-phosphate + Guanine | cytosol | 2.4.2.1, 2.4.2.4 | (ERR2221354.contigs.RAST.CDS.2014 or ERR2221354.contigs.RAST.CDS.2272) or ERR2221354.contigs.RAST.CDS.4220 | -
Purine-Nucleoside Phosphorylase (Guanosine) | Guanosine + phosphate <-> Guanine + alpha-D-Ribose 1-phosphate | cytosol | 2.4.2.1, 2.4.2.15 | (ERR2221354.contigs.RAST.CDS.2272 or ERR2221354.contigs.RAST.CDS.2014) or ERR2221354.contigs.RAST.CDS.4220 | -
adenosine hydrolase | Adenosine + H2O -> Adenine + D-ribose | cytosol | 3.2.2.8 | ERR2221354.contigs.RAST.CDS.2329 | -
5-Nucleotidase (IMP) | H2O + IMP -> Inosine + phosphate | cytosol | 3.1.3.5, 3.1.3.99 | ERR2221354.contigs.RAST.CDS.4197 or ERR2221354.contigs.RAST.CDS.3035 | -
Xanthine phosphoribosyltransferase, reversible | Diphosphate + Xanthosine 5-phosphate <-> 5-Phospho-alpha-D-ribose 1-diphosphate + Xanthine | cytosol | 2.4.2.22, 2.4.2.8 | ERR2221354.contigs.RAST.CDS.833 or ERR2221354.contigs.RAST.CDS.2799 | -
Xanthine:NAD+ Oxidoreductase | H2O + NAD+ + Xanthine -> H+ + NADH + Urate | cytosol | 1.17.1.4 | ERR2221354.contigs.RAST.CDS.1616 and unknown gene and ERR2221354.contigs.RAST.CDS.1617 | -